Glycine, serine and threonine metabolism in an organism or community that the file does not name
Subsystem of allOutput (diCenzo-GC/S_meliloti_pSymA_swapping), a genome-scale metabolic model of an organism or community that the file does not name. It holds 32 reactions and 57 genes.
The model file names no subsystems; reactions are grouped by the subsystem or pathway that their identifiers have in BiGG, VMH, KEGG or MetaCyc, so a group may be only a fragment of its pathway.

1. Sarcosine:oxygen oxidoreductase (demethylating), EC 1.5.3.1
   H2O + Sarcosine + O2 => Glycine + Formaldehyde + H2O2  (cytosol)
   Genes: smc03931 and smc03933

2. L-Threonine acetaldehyde-lyase, EC 4.1.2.5
   L-Threonine <=> Acetaldehyde + Glycine  (cytosol)
   Genes: smc04029

3. glycine:lipoylprotein oxidoreductase (decarboxylating and, EC 1.4.4.2
   Glycine + H+ + Lipoylprotein => CO2 + S-Aminomethyldihydrolipoylprotein  (cytosol)
   Genes: smc02049

4. S-aminomethyldihydrolipoylprotein:(6S)-tetrahydrofolate, EC 2.1.2.10
   S-Aminomethyldihydrolipoylprotein + Tetrahydrofolate => NH3 + 5-10-Methylenetetrahydrofolate + Dihydrolipolprotein  (cytosol)
   Genes: smc02048 and smc02047

5. 5,10-Methylenetetrahydrofolate:glycine hydroxymethyltransferase, EC 2.1.2.1
   Glycine + H2O + 5-10-Methylenetetrahydrofolate <=> L-Serine + Tetrahydrofolate  (cytosol)
   Genes: sma2135 or smc01770

6. L-Serine hydro-lyase (adding indoleglycerol-phosphate), EC 4.2.1.20
   L-Serine + Indoleglycerol phosphate => H2O + Glyceraldehyde3-phosphate + L-Tryptophan  (cytosol)
   Genes: smc02765 and smc02766

7. L-Serine:pyruvate aminotransferase, EC 2.6.1.51
   Pyruvate + L-Serine <=> L-Alanine + Hydroxypyruvate  (cytosol)
   Genes: sma1495 and sma1495

8. D-Glycerate:NADP+ 2-oxidoreductase, EC 1.1.1.26, 1.1.1.29, 1.1.1.81
   NAD + Glycerate <=> H+ + NADH + Hydroxypyruvate  (cytosol)
   Genes: smc00340 or sma2137 or smc02849 or smc01943 or smb20535

9. D-Glycerate:NADP+ 2-oxidoreductase, EC 1.1.1.79, 1.1.1.81
   NADP + Glycerate <=> H+ + NADPH + Hydroxypyruvate  (cytosol)
   Genes: smc00340 or sma2137 or smc02849 or smc01943 or smb20535

10. D-Glycerate:NADP+ 2-oxidoreductase, EC 1.1.1.26, 1.1.1.29, 1.1.1.81
   NAD + Glycerate <=> H+ + NADH + Hydroxypyruvate  (cytosol)
   Genes: smc04389 or smb20678 or sma1406

11. L-serine ammonia-lyase, EC 4.2.1.13, 4.3.1.17, 4.3.1.19
   L-Serine => Pyruvate + NH3  (cytosol)
   Genes: smc01256

12. dihydrolipoylprotein:NAD+ oxidoreductase, EC 1.8.1.4
   NAD + Dihydrolipolprotein <=> H+ + NADH + Lipoylprotein  (cytosol)
   Genes: smc02048 and smc02049

13. Aminoacetic acid:oxygen oxidoreductase (deaminating), EC 1.4.3.19, 1.4.3.2, 1.4.3.3
   Glycine + H2O + O2 => H2O2 + Glyoxalate + NH3  (cytosol)
   Genes: smb20877 or smb20616

14. Succinyl-CoA:glycine C-succinyl-transferase(decarboxylating), EC 2.3.1.37
   Glycine + H+ + Succinyl-CoA => CoA + CO2 + 5-Aminolevulinate  (cytosol)
   Genes: smc03104

15. Succinyl-CoA:glycine C-succinyl-transferase(decarboxylating), EC 2.3.1.29
   Glycine + Acetyl-CoA <=> CoA + L-2-Amino-acetoacetate  (cytosol)
   Genes: smc01565

16. L-Threonine:NAD+ oxidoreductase, EC 1.1.1.103
   L-Threonine + NAD <=> H+ + NADH + L-2-Amino-acetoacetate  (cytosol)
   Genes: smc01564

17. L-Homoserine:NADP+ oxidoreductase, EC 1.1.1.3
   NADP + L-Homoserine <=> H+ + NADPH + L-Aspartate4-semialdehyde  (cytosol)
   Genes: smc00293

18. L-Homoserine:NAD+ oxidoreductase, EC 1.1.1.3
   NAD + L-Homoserine <=> H+ + NADH + L-Aspartate4-semialdehyde  (cytosol)
   Genes: smc00293

19. L-2,4-diaminobutyrate:2-oxoglutarate 4-aminotransferase, EC 2.6.1.-, 2.6.1.76
   L-Aspartate4-semialdehyde + L-Glutamate <=> 2-Oxoglutarate + L-2,4-Diaminobutyrate  (cytosol)
   Genes: sma2400

20. 3-Phosphoserine:2-oxoglutarate aminotransferase, EC 2.6.1.52
   2-Oxoglutarate + phosphoserine <=> L-Glutamate + 3-Phosphonooxypyruvate  (cytosol)
   Genes: smc00640

21. 3-Phospho-D-glycerate:NAD+ 2-oxidoreductase, EC 1.1.1.95
   NAD + 3-Phosphoglycerate <=> H+ + NADH + 3-Phosphonooxypyruvate  (cytosol)
   Genes: smc04462 or sma1838 or smc01622 or smb20113 or sma0085 or smc02045 or smc02828 or sma0510 or smc00641 or sma1347

22. L-2,4-diaminobutanoate carboxy-lyase, EC 4.1.1.86
   H+ + L-2,4-Diaminobutyrate <=> CO2 + 1,3-Propanediamine  (cytosol)
   Genes: sma2402

23. ATP:L-homoserine O-phosphotransferase, EC 2.7.1.39
   ATP + L-Homoserine <=> ADP + O-Phospho-L-homoserine  (cytosol)
   Genes: sma1760 or smc00017

24. O-Phospho-L-homoserine phospho-lyase (adding water), EC 4.2.3.1, 4.2.99.2
   H2O + O-Phospho-L-homoserine => L-Threonine + H+ + Phosphate  (cytosol)
   Genes: sma0485 or smc00077

25. L-threonine ammonia-lyase, EC 4.3.1.19
   L-Threonine => NH3 + 2-Oxobutyrate  (cytosol)
   Genes: (smb20432 or sma1872) or smc00936

26. ATP:L-aspartate 4-phosphotransferase, EC 2.7.2.4
   H+ + ATP + L-Aspartate <=> ADP + 4-Phospho-L-aspartate  (cytosol)
   Genes: smc02438

27. L-Aspartate-4-semialdehyde:NADP+ oxidoreductase (phosphorylating), EC 1.2.1.11
   NADPH + 4-Phospho-L-aspartate => NADP + Phosphate + L-Aspartate4-semialdehyde  (cytosol)
   Genes: smc04410

28. L-O-Phosphoserine phosphohydrolase, EC 3.1.3.3
   H2O + phosphoserine => H+ + Phosphate + L-Serine  (cytosol)
   Genes: smc01494

29. choline dehydrogenase, EC 1.1.1.1
   NAD + Choline <=> H+ + NADH + Betaine aldehyde  (cytosol)
   Genes: sma1414 or smc03116 or smc00093 or smc04390 or sma2025

30. p-cumic alcohol:NAD+ oxidoreductase, EC 1.2.1.8
   H2O + NAD + Betaine aldehyde => 2 H+ + NADH + BET  (cytosol)
   Genes: sma1731 or smc00094

31. Trimethylaminoacetate:L-homosysteine S-methyltransferase, EC 2.1.1.5
   Homocysteine + BET => L-Methionine + Dimethylglycine  (cytosol)
   Genes: smc04325

32. p-Cumic alcohol:NADP+ oxidoreductase, EC 1.2.1.8
   H2O + NADP + Betaine aldehyde => 2 H+ + NADPH + BET  (cytosol)
   Genes: sma1731 or smc00094